A KEGG organism pathway
Organism: Rhodococcus sp. WB1 (Prokaryotes > Bacteria > Actinomycetota > Rhodococcus) (part 3 of 3)
Derived from the reference map by orthology, which does not show that the pathway is active here.

Further reactions:
- Androstenedione <=> Androsta-1,4-diene-3,17-dione. Androstenedione + Acceptor <=> Androsta-1,4-diene-3,17-dione + Reduced acceptor (R09884, EC 1.3.99.4). Catalysed by 3-oxosteroid 1-dehydrogenase: A4U64_03205, A4U64_03900, A4U64_20640, A4U64_20890.
- Androsta-1,4-diene-3,17-dione <=> 9alpha-Hydroxyandrosta-1,4-diene-3,17-dione. Androsta-1,4-diene-3,17-dione + 2 Reduced ferredoxin + 2 H+ + Oxygen <=> 9alpha-Hydroxyandrosta-1,4-diene-3,17-dione + 2 Oxidized ferredoxin + H2O (R09860, EC 1.14.15.30). Catalysed by 3-ketosteroid 9alpha-monooxygenase subunit A: A4U64_02515, A4U64_03410, A4U64_20815; 3-ketosteroid 9alpha-monooxygenase subunit B: A4U64_06035.
- 3-Hydroxy-9,10-secoandrosta-1,3,5(10)-triene-9,17-dione <=> 3,4-Dihydroxy-9,10-secoandrosta-1,3,5(10)-triene-9,17-dione. 3-Hydroxy-9,10-secoandrosta-1,3,5(10)-triene-9,17-dione + Reduced FMN + Oxygen <=> 3,4-Dihydroxy-9,10-secoandrosta-1,3,5(10)-triene-9,17-dione + FMN + H2O (R09819, EC 1.14.14.12). Catalysed by 3-hydroxy-9,10-secoandrosta-1,3,5(10)-triene-9,17-dione monooxygenase: A4U64_02485, A4U64_02520, A4U64_20810.
- 3,4-Dihydroxy-9,10-secoandrosta-1,3,5(10)-triene-9,17-dione <=> 3-Hydroxy-5,9,17-trioxo-4,5:9,10-disecoandrosta-1(10),2-dien-4-oate. 3,4-Dihydroxy-9,10-secoandrosta-1,3,5(10)-triene-9,17-dione + Oxygen <=> 3-Hydroxy-5,9,17-trioxo-4,5:9,10-disecoandrosta-1(10),2-dien-4-oate (R04597, EC 1.13.11.25). Catalysed by 3,4-dihydroxy-9,10-secoandrosta-1,3,5(10)-triene-9,17-dione 4,5-dioxygenase: A4U64_02490, A4U64_20800.
- Links 3-Hydroxy-5,9,17-trioxo-4,5:9,10-disecoandrosta-1(10),2-dien-4-oate and 3-[(3aS,4S,7aS)-7a-Methyl-1,5-dioxo-octahydro-1H-inden-4-yl]propanoate. 3-Hydroxy-5,9,17-trioxo-4,5:9,10-disecoandrosta-1(10),2-dien-4-oate + H2O <=> 3-[(3aS,4S,7aS)-7a-Methyl-1,5-dioxo-octahydro-1H-inden-4-yl]propanoate + (2Z,4Z)-2-Hydroxyhexa-2,4-dienoate (R09883, EC 3.7.1.17). Catalysed by 4,5:9,10-diseco-3-hydroxy-5,9,17-trioxoandrosta-1(10),2-diene-4-oate hydrolase: A4U64_20805, A4U64_25020.
- 3-[(3aS,4S,7aS)-7a-Methyl-1,5-dioxo-octahydro-1H-inden-4-yl]propanoate <=> 3-[(3aS,4S,7aS)-7a-Methyl-1,5-dioxo-octahydro-1H-inden-4-yl]propanoyl-CoA. ATP + 3-[(3aS,4S,7aS)-7a-Methyl-1,5-dioxo-octahydro-1H-inden-4-yl]propanoate + CoA <=> AMP + Diphosphate + 3-[(3aS,4S,7aS)-7a-Methyl-1,5-dioxo-octahydro-1H-inden-4-yl]propanoyl-CoA (R10769, EC 6.2.1.41). Catalysed by HIP---CoA ligase: A4U64_20750.
- 3-[(3aS,4S,7aS)-7a-Methyl-1,5-dioxo-octahydro-1H-inden-4-yl]propanoyl-CoA <=> 3-[(3aS,4S,5R,7aS)-5-Hydroxy-7a-methyl-1-oxooctahydro-1H-inden-4-yl]propanoyl-CoA (R13475, EC 1.1.-.-). Catalysed by hydroxylacyl dehydrogenase: A4U64_20740.
- (S)-Lactate <=> Pyruvate. (S)-Lactate + NAD+ <=> Pyruvate + NADH + H+ (R00703, EC 1.1.1.27). Catalysed by L-lactate dehydrogenase: A4U64_12365.
- 2-Dehydro-3-deoxy-L-rhamnonate <=> 2,4-Diketo-3-deoxy-L-fuconate. 2-Dehydro-3-deoxy-L-rhamnonate + NAD+ <=> 2,4-Diketo-3-deoxy-L-fuconate + NADH + H+ (R11339, EC 1.1.1.401). Catalysed by 2-dehydro-3-deoxy-L-rhamnonate dehydrogenase (NAD+): A4U64_25895.
- 4-Hydroxyphenylacetate <=> 3,4-Dihydroxyphenylacetate. 4-Hydroxyphenylacetate + Oxygen + NADH + H+ <=> 3,4-Dihydroxyphenylacetate + NAD+ + H2O (R02698, EC 1.14.14.9). Catalysed by 4-hydroxyphenylacetate 3-monooxygenase: A4U64_00155, A4U64_04530, A4U64_16440.
- N-Succinyl-LL-2,6-diaminoheptanedioate <=> LL-2,6-Diaminoheptanedioate. N-Succinyl-LL-2,6-diaminoheptanedioate + H2O <=> Succinate + LL-2,6-Diaminoheptanedioate (R02734, EC 3.5.1.18). Catalysed by succinyl-diaminopimelate desuccinylase: A4U64_16205.
- LL-2,6-Diaminoheptanedioate <=> meso-2,6-Diaminoheptanedioate (R02735, EC 5.1.1.7). Catalysed by diaminopimelate epimerase: A4U64_12735.
- meso-2,6-Diaminoheptanedioate <=> L-Lysine. meso-2,6-Diaminoheptanedioate <=> L-Lysine + CO2 (R00451, EC 4.1.1.20). Catalysed by diaminopimelate decarboxylase: A4U64_14505.
- L-Fuculose 1-phosphate <=> (S)-Lactaldehyde + Glycerone phosphate. L-Fuculose 1-phosphate <=> Glycerone phosphate + (S)-Lactaldehyde (R02262, EC 4.1.2.17). Catalysed by L-fuculose-phosphate aldolase: A4U64_04600.
- D-Fructose <=> D-Fructose 1-phosphate. Protein N(pi)-phospho-L-histidine + D-Fructose <=> Protein histidine + D-Fructose 1-phosphate (R03232, EC 2.7.1.202). Catalysed by fructose PTS system EIIBC or EIIC component: A4U64_12715.
- 2-Carboxy-2,5-dihydro-5-oxofuran-2-acetate <=> 3-Carboxy-cis,cis-muconate (R03307, EC 5.5.1.2). Catalysed by 3-carboxy-cis,cis-muconate cycloisomerase: A4U64_00330.
- 2-Carboxy-2,5-dihydro-5-oxofuran-2-acetate <=> 2-Oxo-2,3-dihydrofuran-5-acetate. 2-Carboxy-2,5-dihydro-5-oxofuran-2-acetate <=> 2-Oxo-2,3-dihydrofuran-5-acetate + CO2 (R03470, EC 4.1.1.44). Catalysed by 4-carboxymuconolactone decarboxylase: A4U64_16815, A4U64_19135; 3-oxoadipate enol-lactonase / 4-carboxymuconolactone decarboxylase: A4U64_00325.
- D-Allose 6-phosphate <=> D-Allulose 6-phosphate (R09030, EC 5.3.1.6). Catalysed by ribose 5-phosphate isomerase B: A4U64_13855.
- 3-Hydroxy-3-(4-methylpent-3-en-1-yl)glutaryl-CoA <=> 7-Methyl-3-oxo-6-octenoyl-CoA. 3-Hydroxy-3-(4-methylpent-3-en-1-yl)glutaryl-CoA <=> 7-Methyl-3-oxo-6-octenoyl-CoA + Acetate (R08090, EC 4.1.3.4). Catalysed by hydroxymethylglutaryl-CoA lyase: A4U64_15725.
- 7-Methyl-3-oxo-6-octenoyl-CoA <=> 5-Methylhex-4-enoyl-CoA + Acetyl-CoA. 7-Methyl-3-oxo-6-octenoyl-CoA + CoA <=> 5-Methylhex-4-enoyl-CoA + Acetyl-CoA (R08091, EC 2.3.1.16). Catalysed by acetyl-CoA acyltransferase: A4U64_02530, A4U64_12415, A4U64_14655, A4U64_20650, A4U64_20730, A4U64_22500, A4U64_22600, A4U64_23750, A4U64_25960, A4U64_26325.
- (2E)-5-Methylhexa-2,4-dienoyl-CoA <=> 3-Hydroxy-5-methylhex-4-enoyl-CoA. (2E)-5-Methylhexa-2,4-dienoyl-CoA + H2O <=> 3-Hydroxy-5-methylhex-4-enoyl-CoA (R08093, EC 4.2.1.17). Catalysed by enoyl-CoA hydratase: A4U64_08185, A4U64_14595; 3-hydroxyacyl-CoA dehydrogenase / enoyl-CoA hydratase / 3-hydroxybutyryl-CoA epimerase: A4U64_22255.
- 3-Hydroxy-5-methylhex-4-enoyl-CoA <=> 5-Methyl-3-oxo-4-hexenoyl-CoA. 3-Hydroxy-5-methylhex-4-enoyl-CoA + NAD+ <=> 5-Methyl-3-oxo-4-hexenoyl-CoA + NADH + H+ (R08094, EC 1.1.1.35). Catalysed by 3-hydroxyacyl-CoA dehydrogenase / enoyl-CoA hydratase / 3-hydroxybutyryl-CoA epimerase: A4U64_22255.
- 5-Methyl-3-oxo-4-hexenoyl-CoA <=> 3-Methylcrotonyl-CoA. 5-Methyl-3-oxo-4-hexenoyl-CoA + CoA <=> 3-Methylcrotonyl-CoA + Acetyl-CoA (R08095, EC 2.3.1.16). Catalysed by acetyl-CoA acyltransferase: A4U64_02530, A4U64_12415, A4U64_14655, A4U64_20650, A4U64_20730, A4U64_22500, A4U64_22600, A4U64_23750, A4U64_25960, A4U64_26325.
- 2-Chloromaleylacetate <=> 2-Maleylacetate. 2-Chloromaleylacetate + NADH <=> 2-Maleylacetate + NAD+ + Cl- (R05355, EC 1.3.1.32). Catalysed by maleylacetate reductase: A4U64_15290, A4U64_17425.
- O-Phospho-L-serine <=> 3-Phosphonooxypyruvate. O-Phospho-L-serine + 2-Oxoglutarate <=> 3-Phosphonooxypyruvate + L-Glutamate (R04173, EC 2.6.1.52). Catalysed by phosphoserine aminotransferase: A4U64_18375.
- 2,3,4,5-Tetrahydrodipicolinate <=> (2S,4S)-4-Hydroxy-2,3,4,5-tetrahydrodipicolinate. 2,3,4,5-Tetrahydrodipicolinate + NAD+ + H2O <=> (2S,4S)-4-Hydroxy-2,3,4,5-tetrahydrodipicolinate + NADH + H+ (R04198, EC 1.17.1.8). Catalysed by 4-hydroxy-tetrahydrodipicolinate reductase: A4U64_12950.
- 2,3,4,5-Tetrahydrodipicolinate <=> (2S,4S)-4-Hydroxy-2,3,4,5-tetrahydrodipicolinate. 2,3,4,5-Tetrahydrodipicolinate + NADP+ + H2O <=> (2S,4S)-4-Hydroxy-2,3,4,5-tetrahydrodipicolinate + NADPH + H+ (R04199, EC 1.17.1.8). Catalysed by 4-hydroxy-tetrahydrodipicolinate reductase: A4U64_12950.
- 3-Chloro-cis,cis-muconate <=> Protoanemonin. 3-Chloro-cis,cis-muconate <=> Protoanemonin + Hydrochloric acid + CO2 (R05390, EC 5.5.1.1). Catalysed by muconate cycloisomerase: A4U64_00180.
- Protoanemonin <=> cis-Acetylacrylate. Protoanemonin + H2O <=> cis-Acetylacrylate (R05510, EC 3.1.1.45). Catalysed by carboxymethylenebutenolidase: A4U64_14170.
- 2-Bromomaleylacetate <=> 2-Maleylacetate. 2-Bromomaleylacetate + NADH + H+ <=> 2-Maleylacetate + NAD+ + Bromide (R07781, EC 1.3.1.32). Catalysed by maleylacetate reductase: A4U64_15290, A4U64_17425.
- 2,3,4,5-Tetrahydrodipicolinate <=> N-Succinyl-2-L-amino-6-oxoheptanedioate. Succinyl-CoA + 2,3,4,5-Tetrahydrodipicolinate + H2O <=> CoA + N-Succinyl-2-L-amino-6-oxoheptanedioate (R04365, EC 2.3.1.117). Catalysed by 2,3,4,5-tetrahydropyridine-2,6-dicarboxylate N-succinyltransferase: A4U64_16210.
- N-Succinyl-LL-2,6-diaminoheptanedioate <=> N-Succinyl-2-L-amino-6-oxoheptanedioate. N-Succinyl-LL-2,6-diaminoheptanedioate + 2-Oxoglutarate <=> N-Succinyl-2-L-amino-6-oxoheptanedioate + L-Glutamate (R04475, EC 2.6.1.17). Catalysed by acetylornithine/N-succinyldiaminopimelate aminotransferase: A4U64_10460; N-succinyldiaminopimelate aminotransferase: A4U64_18560.
- cis-4-Carboxymethylenebut-2-en-4-olide <=> 2-Maleylacetate. cis-4-Carboxymethylenebut-2-en-4-olide + H2O <=> 2-Maleylacetate (R03893, EC 3.1.1.45). Catalysed by carboxymethylenebutenolidase: A4U64_14170.
- 1,1-Dichloro-2-(dihydroxy-4'-chlorophenyl)-2-(4'-chlorophenyl)ethylene <=> 6-Oxo-2-hydroxy-7-(4'-chlorophenyl)-3,8,8-trichloroocta-2E,4E,7E-trienoate. 1,1-Dichloro-2-(dihydroxy-4'-chlorophenyl)-2-(4'-chlorophenyl)ethylene + Oxygen <=> 6-Oxo-2-hydroxy-7-(4'-chlorophenyl)-3,8,8-trichloroocta-2E,4E,7E-trienoate (R05256, EC 1.13.11.-). Catalysed by biphenyl-2,3-diol 1,2-dioxygenase: A4U64_15240.
- Chloroacetaldehyde <=> Chloroacetic acid. Chloroacetaldehyde + NAD+ + H2O <=> Chloroacetic acid + NADH + H+ (R05286, EC 1.2.1.3). Catalysed by aldehyde dehydrogenase (NAD+): A4U64_02020, A4U64_10370, A4U64_14885, A4U64_19005, A4U64_19120, A4U64_26390, A4U64_26575.
- Chloroacetic acid <=> Glycolate. Chloroacetic acid + H2O <=> Glycolate + Hydrochloric acid (R05287, EC 3.8.1.2). Catalysed by 2-haloacid dehalogenase: A4U64_25005.
- 4-Methylmuconolactone <=> 3-Methyl-cis,cis-hexadienedioate (R05300, EC 5.5.1.1). Catalysed by muconate cycloisomerase: A4U64_00180.
- trans-3-Chloro-2-propene-1-ol <=> trans-3-Chloroallyl aldehyde. trans-3-Chloro-2-propene-1-ol + NAD+ <=> trans-3-Chloroallyl aldehyde + NADH + H+ (R05233, EC 1.1.1.1). Catalysed by S-(hydroxymethyl)glutathione dehydrogenase / alcohol dehydrogenase: A4U64_03245, A4U64_08845; acetaldehyde dehydrogenase / alcohol dehydrogenase: A4U64_10615; alcohol dehydrogenase, propanol-preferring: A4U64_07040, A4U64_18745.
- trans-3-Chloroallyl aldehyde <=> trans-3-Chloroacrylic acid. trans-3-Chloroallyl aldehyde + H2O <=> trans-3-Chloroacrylic acid + 2 H+ (R05237, EC 1.2.1.3). Catalysed by aldehyde dehydrogenase (NAD+): A4U64_02020, A4U64_10370, A4U64_14885, A4U64_19005, A4U64_19120, A4U64_26390, A4U64_26575.
- cis-3-Chloro-2-propene-1-ol <=> cis-3-Chloroallyl aldehyde. cis-3-Chloro-2-propene-1-ol + NAD+ <=> cis-3-Chloroallyl aldehyde + NADH + H+ (R05234, EC 1.1.1.1). Catalysed by S-(hydroxymethyl)glutathione dehydrogenase / alcohol dehydrogenase: A4U64_03245, A4U64_08845; acetaldehyde dehydrogenase / alcohol dehydrogenase: A4U64_10615; alcohol dehydrogenase, propanol-preferring: A4U64_07040, A4U64_18745.
- cis-3-Chloroallyl aldehyde <=> cis-3-Chloroacrylic acid. cis-3-Chloroallyl aldehyde + H2O <=> cis-3-Chloroacrylic acid + 2 H+ (R05238, EC 1.2.1.3). Catalysed by aldehyde dehydrogenase (NAD+): A4U64_02020, A4U64_10370, A4U64_14885, A4U64_19005, A4U64_19120, A4U64_26390, A4U64_26575.
- 2,4-Dichlorophenol <=> 3,5-Dichlorocatechol. 2,4-Dichlorophenol + Oxygen + NADPH + H+ <=> 3,5-Dichlorocatechol + NADP+ + H2O (R03997, EC 1.14.13.20). Catalysed by 2,4-dichlorophenol 6-monooxygenase: A4U64_15285, A4U64_15535.
- 2-Hydroxy-6-oxoocta-2,4,7-trienoate <=> 2-Hydroxy-2,4-pentadienoate + Acrylic acid. 2-Hydroxy-6-oxoocta-2,4,7-trienoate + H2O <=> 2-Hydroxy-2,4-pentadienoate + Acrylic acid (R05362, EC 3.7.1.9). Catalysed by 2-hydroxymuconate-semialdehyde hydrolase: A4U64_15245.
- Phenylacetaldehyde <=> Phenylacetic acid. Phenylacetaldehyde + NAD+ + H2O <=> Phenylacetic acid + NADH + H+ (R02536, EC 1.2.1.39). Catalysed by phenylacetaldehyde dehydrogenase: A4U64_06340.
- Benzoylacetyl-CoA <=> Benzoyl-CoA. Benzoylacetyl-CoA + CoA <=> Benzoyl-CoA + Acetyl-CoA (R05506, EC 2.3.1.16). Catalysed by acetyl-CoA acyltransferase: A4U64_02530, A4U64_12415, A4U64_14655, A4U64_20650, A4U64_20730, A4U64_22500, A4U64_22600, A4U64_23750, A4U64_25960, A4U64_26325.
- 3-(2,3-Dihydroxyphenyl)propanoate <=> 2-Hydroxy-6-oxonona-2,4-diene-1,9-dioate. 3-(2,3-Dihydroxyphenyl)propanoate + Oxygen <=> 2-Hydroxy-6-oxonona-2,4-diene-1,9-dioate (R04376, EC 1.13.11.16). Catalysed by 2,3-dihydroxyphenylpropionate 1,2-dioxygenase: mhpB.
- 3-(3-Hydroxyphenyl)propanoic acid <=> 3-(2,3-Dihydroxyphenyl)propanoate. 3-(3-Hydroxyphenyl)propanoic acid + Oxygen + NADH + H+ <=> 3-(2,3-Dihydroxyphenyl)propanoate + H2O + NAD+ (R06786, EC 1.14.13.127). Catalysed by 3-(3-hydroxy-phenyl)propionate hydroxylase: A4U64_00410, A4U64_15270, A4U64_15635, A4U64_24810, A4U64_25025.
- Phenylpropanoate <=> cis-3-(Carboxy-ethyl)-3,5-cyclo-hexadiene-1,2-diol. Phenylpropanoate + Oxygen + NADH + H+ <=> cis-3-(Carboxy-ethyl)-3,5-cyclo-hexadiene-1,2-diol + NAD+ (R06782, EC 1.14.12.19). Catalysed by 3-phenylpropionate/trans-cinnamate dioxygenase ferredoxin reductase component: A4U64_02100, A4U64_13865, A4U64_15250, A4U64_22310, A4U64_26570; 3-phenylpropionate/trans-cinnamate dioxygenase subunit alpha: A4U64_15235; 3-phenylpropionate/trans-cinnamate dioxygenase subunit beta: A4U64_15230; 3-phenylpropionate/trans-cinnamate dioxygenase ferredoxin component: A4U64_15225, A4U64_22320.
- 4-Chlorophenol <=> 4-Chlorocatechol. 4-Chlorophenol + Oxygen + NADPH + H+ <=> 4-Chlorocatechol + NADP+ + H2O (R05441, EC 1.14.13.20). Catalysed by 2,4-dichlorophenol 6-monooxygenase: A4U64_15285, A4U64_15535.
- 4-Chlorocatechol <=> 3-Chloro-cis,cis-muconate. 4-Chlorocatechol + Oxygen <=> 3-Chloro-cis,cis-muconate (R04258, EC 1.13.11.1). Catalysed by catechol 1,2-dioxygenase: A4U64_00175, A4U64_04535.
- cis-2-Chloro-4-carboxymethylenebut-2-en-1,4-olide <=> 2-Chloromaleylacetate. cis-2-Chloro-4-carboxymethylenebut-2-en-1,4-olide + H2O <=> 2-Chloromaleylacetate (R05511, EC 3.1.1.45). Catalysed by carboxymethylenebutenolidase: A4U64_14170.
- trans-4-Carboxymethylenebut-2-en-4-olide <=> 2-Maleylacetate. trans-4-Carboxymethylenebut-2-en-4-olide + H2O <=> 2-Maleylacetate (R06838, EC 3.1.1.45). Catalysed by carboxymethylenebutenolidase: A4U64_14170.
- 3-Chlorocatechol <=> 3-Chloro-2-hydroxymuconic semialdehyde. 3-Chlorocatechol + Oxygen <=> 3-Chloro-2-hydroxymuconic semialdehyde (R07827, EC 1.13.11.39). Catalysed by biphenyl-2,3-diol 1,2-dioxygenase: A4U64_15240.
- Urea-1-carboxylate <=> CO2. Urea-1-carboxylate + H2O <=> 2 CO2 + 2 Ammonia (R00005, EC 3.5.1.54). Catalysed by allophanate hydrolase: A4U64_04885.
- Ferulate <=> Feruloyl-CoA. Ferulate + CoA + ATP <=> Feruloyl-CoA + Products of ATP breakdown (R05744, EC 6.2.1.34). Catalysed by trans-feruloyl-CoA synthase: A4U64_21735.
- 1-Hydroxy-2-naphthaldehyde <=> 1-Hydroxy-2-naphthoate. 1-Hydroxy-2-naphthaldehyde + NAD+ + H2O <=> 1-Hydroxy-2-naphthoate + NADH + H+ (R05649, EC 1.2.1.-). Catalysed by aldehyde dehydrogenase: A4U64_03250.
- Limonene-1,2-epoxide <=> Limonene-1,2-diol. Limonene-1,2-epoxide + H2O <=> Limonene-1,2-diol (R05784, EC 3.3.2.8). Catalysed by limonene-1,2-epoxide hydrolase: A4U64_14540, A4U64_16810.
- 2,5-Dichloro-carboxymethylenebut-2-en-4-olide <=> 2,5-Dichloro-4-oxohex-2-enedioate. 2,5-Dichloro-carboxymethylenebut-2-en-4-olide + H2O <=> 2,5-Dichloro-4-oxohex-2-enedioate (R06835, EC 3.1.1.45). Catalysed by carboxymethylenebutenolidase: A4U64_14170.
- 2,5-Dichloro-4-oxohex-2-enedioate <=> 2-Chloro-3-oxoadipate. 2,5-Dichloro-4-oxohex-2-enedioate + 2 NADH + 2 H+ <=> 2-Chloro-3-oxoadipate + Hydrochloric acid + 2 NAD+ (R06848, EC 1.3.1.32). Catalysed by maleylacetate reductase: A4U64_15290, A4U64_17425.
- 4-Hydroxyphenacyl alcohol <=> 4-Hydroxybenzoate. 4-Hydroxyphenacyl alcohol + Oxygen <=> 4-Hydroxybenzoate + Formate (R01305, EC 1.13.11.41). Catalysed by 2,4'-dihydroxyacetophenone dioxygenase: A4U64_00055, A4U64_21940.
- 1-Hydroxymethylnaphthalene <=> 1-Naphthaldehyde. 1-Hydroxymethylnaphthalene + NAD+ <=> 1-Naphthaldehyde + NADH + H+ (R06917, EC 1.1.1.1). Catalysed by S-(hydroxymethyl)glutathione dehydrogenase / alcohol dehydrogenase: A4U64_03245, A4U64_08845; acetaldehyde dehydrogenase / alcohol dehydrogenase: A4U64_10615; alcohol dehydrogenase, propanol-preferring: A4U64_07040, A4U64_18745.
- (2-Naphthyl)methanol <=> 2-Naphthaldehyde. (2-Naphthyl)methanol + NAD+ <=> 2-Naphthaldehyde + NADH + H+ (R06927, EC 1.1.1.1). Catalysed by S-(hydroxymethyl)glutathione dehydrogenase / alcohol dehydrogenase: A4U64_03245, A4U64_08845; acetaldehyde dehydrogenase / alcohol dehydrogenase: A4U64_10615; alcohol dehydrogenase, propanol-preferring: A4U64_07040, A4U64_18745.
- 2-Phenylacetamide <=> Phenylacetic acid. 2-Phenylacetamide + H2O <=> Phenylacetic acid + Ammonia (R02540, EC 3.5.1.4). Catalysed by amidase: A4U64_08220, A4U64_08690, A4U64_16945, A4U64_21985, A4U64_22385.
- Phenylacetonitrile <=> Phenylacetic acid. Phenylacetonitrile + 2 H2O <=> Phenylacetic acid + Ammonia (R07855, EC 3.5.5.1). Catalysed by nitrilase: A4U64_19900.
- Thiobenzamide <=> Thiobenzamide S-oxide. Thiobenzamide + Oxygen + NADPH + H+ <=> Thiobenzamide S-oxide + NADP+ + H2O (R07836, EC 1.14.13.-). Catalysed by monooxygenase: A4U64_01410.
- Thiobenzamide S-oxide <=> Thiobenzamide S,S-dioxide. Thiobenzamide S-oxide + NADPH + H+ + Oxygen <=> Thiobenzamide S,S-dioxide + NADP+ + H2O (R07837, EC 1.14.13.-). Catalysed by monooxygenase: A4U64_01410.
- Benzonitrile <=> Benzoate. Benzonitrile + 2 H2O <=> Benzoate + Ammonia (R05591, EC 3.5.5.1). Catalysed by nitrilase: A4U64_19900.
- Benzamide <=> Benzoate. Benzamide + H2O <=> Benzoate + Ammonia (R05590, EC 3.5.1.4). Catalysed by amidase: A4U64_08220, A4U64_08690, A4U64_16945, A4U64_21985, A4U64_22385.
- Trinitrotoluene <=> 4-Hydroxylamino-2,6-dinitrotoluene. Trinitrotoluene + 2 NADPH + 2 H+ <=> 4-Hydroxylamino-2,6-dinitrotoluene + 2 NADP+ + H2O (R08014, EC 1.-.-.-). Catalysed by N-ethylmaleimide reductase: A4U64_19655.
- 2,4-Diamino-6-nitrotoluene <=> 2,4-Diamino-6-hydroxylaminotoluene (R08034, EC 1.12.99.6). Catalysed by hydrogenase large subunit: A4U64_21850; hydrogenase small subunit: A4U64_21855.
- Trinitrotoluene <=> 4-Hydroxylamino-2,6-dinitrotoluene. Trinitrotoluene + 2 NADH + 2 H+ <=> 4-Hydroxylamino-2,6-dinitrotoluene + 2 NAD+ + H2O (R08017, EC 1.-.-.-). Catalysed by N-ethylmaleimide reductase: A4U64_19655.
- Trinitrotoluene <=> 2-Hydroxylamino-4,6-dinitrotoluene. Trinitrotoluene + 2 NADH + 2 H+ <=> 2-Hydroxylamino-4,6-dinitrotoluene + 2 NAD+ + H2O (R08042, EC 1.-.-.-). Catalysed by N-ethylmaleimide reductase: A4U64_19655.
- 2-Fluorobenzoate <=> 2-Fluorocyclohexadiene-cis,cis-1,2-diol-1-carboxylate. 2-Fluorobenzoate + NADH + H+ + Oxygen <=> 2-Fluorocyclohexadiene-cis,cis-1,2-diol-1-carboxylate + NAD+ (R08100, EC 1.14.12.10). Catalysed by benzoate/toluate 1,2-dioxygenase subunit alpha: A4U64_00130; benzoate/toluate 1,2-dioxygenase subunit beta: A4U64_00125; benzoate/toluate 1,2-dioxygenase reductase component: A4U64_00120.
- 2-Fluorobenzoate <=> 6-Fluorocyclohexadiene-cis,cis-1,2-diol-1-carboxylate. 2-Fluorobenzoate + NADH + H+ + Oxygen <=> 6-Fluorocyclohexadiene-cis,cis-1,2-diol-1-carboxylate + NAD+ (R08101, EC 1.14.12.10). Catalysed by benzoate/toluate 1,2-dioxygenase subunit alpha: A4U64_00130; benzoate/toluate 1,2-dioxygenase subunit beta: A4U64_00125; benzoate/toluate 1,2-dioxygenase reductase component: A4U64_00120.
- 3-Fluorocatechol <=> 2-Fluoro-cis,cis-muconate. 3-Fluorocatechol + Oxygen <=> 2-Fluoro-cis,cis-muconate (R08114, EC 1.13.11.1). Catalysed by catechol 1,2-dioxygenase: A4U64_00175, A4U64_04535.
- 5-Fluoromuconolactone <=> 2-Maleylacetate. 5-Fluoromuconolactone + H2O <=> 2-Maleylacetate + Hydrofluoric acid (R08120, EC 3.1.1.45). Catalysed by carboxymethylenebutenolidase: A4U64_14170.
- 4-Fluorocatechol <=> 3-Fluoro-cis,cis-muconate. 4-Fluorocatechol + Oxygen <=> 3-Fluoro-cis,cis-muconate (R08115, EC 1.13.11.1). Catalysed by catechol 1,2-dioxygenase: A4U64_00175, A4U64_04535.
- 3-Fluoro-cis,cis-muconate <=> 4-Fluoromuconolactone (R08116, EC 5.5.1.1). Catalysed by muconate cycloisomerase: A4U64_00180.
- 4-Fluoromuconolactone <=> 2-Maleylacetate. 4-Fluoromuconolactone + H2O <=> 2-Maleylacetate + Hydrofluoric acid (R08121, EC 3.1.1.45). Catalysed by carboxymethylenebutenolidase: A4U64_14170.
- 3-Fluorobenzoate <=> 3-Fluorocyclohexadiene-cis,cis-1,2-diol-1-carboxylate. 3-Fluorobenzoate + NADH + Oxygen + H+ <=> 3-Fluorocyclohexadiene-cis,cis-1,2-diol-1-carboxylate + NAD+ (R08108, EC 1.14.12.10). Catalysed by benzoate/toluate 1,2-dioxygenase subunit alpha: A4U64_00130; benzoate/toluate 1,2-dioxygenase subunit beta: A4U64_00125; benzoate/toluate 1,2-dioxygenase reductase component: A4U64_00120.
- 3-Fluorocyclohexadiene-cis,cis-1,2-diol-1-carboxylate <=> 3-Fluorocatechol. 3-Fluorocyclohexadiene-cis,cis-1,2-diol-1-carboxylate + NAD+ <=> 3-Fluorocatechol + NADH + CO2 + H+ (R08111, EC 1.3.1.25). Catalysed by dihydroxycyclohexadiene carboxylate dehydrogenase: benD.
- 3-Fluorobenzoate <=> 5-Fluorocyclohexadiene-cis,cis-1,2-diol-1-carboxylate. 3-Fluorobenzoate + NADH + H+ + Oxygen <=> 5-Fluorocyclohexadiene-cis,cis-1,2-diol-1-carboxylate + NAD+ (R08109, EC 1.14.12.10). Catalysed by benzoate/toluate 1,2-dioxygenase subunit alpha: A4U64_00130; benzoate/toluate 1,2-dioxygenase subunit beta: A4U64_00125; benzoate/toluate 1,2-dioxygenase reductase component: A4U64_00120.
- 5-Fluorocyclohexadiene-cis,cis-1,2-diol-1-carboxylate <=> 4-Fluorocatechol. 5-Fluorocyclohexadiene-cis,cis-1,2-diol-1-carboxylate + NAD+ <=> 4-Fluorocatechol + NADH + CO2 + H+ (R08112, EC 1.3.1.25). Catalysed by dihydroxycyclohexadiene carboxylate dehydrogenase: benD.
- 4-Fluorobenzoate <=> 4-Fluorocyclohexadiene-cis,cis-1,2-diol-1-carboxylate. 4-Fluorobenzoate + NADH + H+ + Oxygen <=> 4-Fluorocyclohexadiene-cis,cis-1,2-diol-1-carboxylate + NAD+ (R08110, EC 1.14.12.10). Catalysed by benzoate/toluate 1,2-dioxygenase subunit alpha: A4U64_00130; benzoate/toluate 1,2-dioxygenase subunit beta: A4U64_00125; benzoate/toluate 1,2-dioxygenase reductase component: A4U64_00120.
- 4-Fluorocyclohexadiene-cis,cis-1,2-diol-1-carboxylate <=> 4-Fluorocatechol. 4-Fluorocyclohexadiene-cis,cis-1,2-diol-1-carboxylate + NAD+ <=> 4-Fluorocatechol + NADH + CO2 + H+ (R08113, EC 1.3.1.25). Catalysed by dihydroxycyclohexadiene carboxylate dehydrogenase: benD.
- L-Fuconate <=> 2-Dehydro-3-deoxy-L-fuconate. L-Fuconate <=> 2-Dehydro-3-deoxy-L-fuconate + H2O (R03688, EC 4.2.1.68). Catalysed by L-fuconate dehydratase: A4U64_02805.
- Tetrachlorocatechol <=> Tetrachloro-cis,cis-muconate. Tetrachlorocatechol + Oxygen <=> Tetrachloro-cis,cis-muconate (R09134, EC 1.13.11.1). Catalysed by catechol 1,2-dioxygenase: A4U64_00175, A4U64_04535.
- 2,3,5-Trichlorodienelactone <=> 2,3,5-Trichloromaleylacetate. 2,3,5-Trichlorodienelactone + H2O <=> 2,3,5-Trichloromaleylacetate (R09136, EC 3.1.1.45). Catalysed by carboxymethylenebutenolidase: A4U64_14170.
- 2,3,5-Trichloromaleylacetate <=> 2,4-Dichloro-3-oxoadipate. 2,3,5-Trichloromaleylacetate + 2 NADH + 2 H+ <=> 2,4-Dichloro-3-oxoadipate + 2 NAD+ + Hydrochloric acid (R09137, EC 1.3.1.32). Catalysed by maleylacetate reductase: A4U64_15290, A4U64_17425.
- 2,3,5-Trichloromaleylacetate <=> 2,4-Dichloro-3-oxoadipate. 2,3,5-Trichloromaleylacetate + 2 NADPH + 2 H+ <=> 2,4-Dichloro-3-oxoadipate + 2 NADP+ + Hydrochloric acid (R09138, EC 1.3.1.32). Catalysed by maleylacetate reductase: A4U64_15290, A4U64_17425.
- 3-Chloro-2-methyldienelactone <=> 3-Chloro-2-methylmaleylacetate. 3-Chloro-2-methyldienelactone + H2O <=> 3-Chloro-2-methylmaleylacetate (R09220, EC 3.1.1.45). Catalysed by carboxymethylenebutenolidase: A4U64_14170.
- 2-Chloro-5-methyl-cis-dienelactone <=> 2-Chloro-5-methylmaleylacetate. 2-Chloro-5-methyl-cis-dienelactone + H2O <=> 2-Chloro-5-methylmaleylacetate (R09222, EC 3.1.1.45). Catalysed by carboxymethylenebutenolidase: A4U64_14170.
- 2-Chloro-5-methylmaleylacetate <=> 5-Methylmaleylacetate. 2-Chloro-5-methylmaleylacetate + NADH + H+ <=> 5-Methylmaleylacetate + NAD+ + Hydrochloric acid (R09223, EC 1.3.1.32). Catalysed by maleylacetate reductase: A4U64_15290, A4U64_17425.
- 5-Methylmaleylacetate <=> 2-Methyl-3-oxoadipate. 5-Methylmaleylacetate + NADH + H+ <=> 2-Methyl-3-oxoadipate + NAD+ (R09224, EC 1.3.1.32). Catalysed by maleylacetate reductase: A4U64_15290, A4U64_17425.
- (4S)-Limonene-1,2-epoxide <=> (1R,2R,4S)-Limonene-1,2-diol. (4S)-Limonene-1,2-epoxide + H2O <=> (1R,2R,4S)-Limonene-1,2-diol (R09387, EC 3.3.2.8). Catalysed by limonene-1,2-epoxide hydrolase: A4U64_14540, A4U64_16810.
- 1D-chiro-Inositol <=> 1-Keto-D-chiro-inositol. 1D-chiro-Inositol + NAD+ <=> 1-Keto-D-chiro-inositol + NADH + H+ (R09951, EC 1.1.1.369). Catalysed by myo-inositol 2-dehydrogenase / D-chiro-inositol 1-dehydrogenase: A4U64_20400.
- 5-Androstene-3,17-dione <=> Androstenedione (R09955, EC 5.3.3.1). Catalysed by steroid Delta-isomerase: A4U64_03895, A4U64_20605, A4U64_24740.
- Methanesulfonic acid <=> Sulfite. Methanesulfonic acid + Reduced FMN + Oxygen <=> FMN + Sulfite + H2O + Formaldehyde (R10206, EC 1.14.14.34, 1.14.14.5). Catalysed by FMN reductase: A4U64_14965, A4U64_25370, A4U64_25605; alkanesulfonate monooxygenase: A4U64_25400.
- o-Methoxyphenol <=> Catechol. o-Methoxyphenol + [Reduced NADPH---hemoprotein reductase] + Oxygen <=> Catechol + [Oxidized NADPH---hemoprotein reductase] + Formaldehyde + H2O (R12301, EC 1.14.14.-). Catalysed by aromatic O-demethylase, cytochrome P450 subunit: A4U64_00140; aromatic O-demethylase, reductase subunit: A4U64_00135.
- 2-Aminoethylphosphonate <=> Phosphonoacetaldehyde. 2-Aminoethylphosphonate + Oxygen + H2O <=> Phosphonoacetaldehyde + Ammonia + Hydrogen peroxide (R13389, EC 1.5.3.27). Catalysed by 2-(methylaminoethyl)phosphonate oxidase: A4U64_17690.
- 3,24-Dioxocholest-4-en-26-oyl-CoA <=> 3-Oxochol-4-en-24-oyl-CoA. 3,24-Dioxocholest-4-en-26-oyl-CoA + CoA <=> 3-Oxochol-4-en-24-oyl-CoA + Propanoyl-CoA (R13467, EC 2.3.1.16). Catalysed by acetyl-CoA acyltransferase: A4U64_02530, A4U64_12415, A4U64_14655, A4U64_20650, A4U64_20730, A4U64_22500, A4U64_22600, A4U64_23750, A4U64_25960, A4U64_26325.
- 3-Oxochol-4-en-24-oyl-CoA <=> 3-Oxochol-4,22-dien-24-oyl-CoA. 3-Oxochol-4-en-24-oyl-CoA + Acceptor <=> 3-Oxochol-4,22-dien-24-oyl-CoA + Reduced acceptor (R13468, EC 1.3.99.-). Catalysed by 3-oxochol-4-en-24-oyl-CoA dehydrogenase: A4U64_21095.
- (22S)-Hydroxy-3-oxochol-4-en-24-oyl-CoA <=> 3,22-Dioxochol-4-en-24-oyl-CoA. (22S)-Hydroxy-3-oxochol-4-en-24-oyl-CoA + NAD+ <=> 3,22-Dioxochol-4-en-24-oyl-CoA + NADH + H+ (R13470, EC 1.1.1.-). Catalysed by (22S)-hydroxy-3-oxochol-4-en-24-oyl-CoA dehydrogenase: A4U64_02325, A4U64_20520.
- 3,22-Dioxochol-4-en-24-oyl-CoA <=> 3-Oxopregnene-20-carboxyl-CoA. 3,22-Dioxochol-4-en-24-oyl-CoA + CoA <=> 3-Oxopregnene-20-carboxyl-CoA + Acetyl-CoA (R13471, EC 2.3.1.16). Catalysed by acetyl-CoA acyltransferase: A4U64_02530, A4U64_12415, A4U64_14655, A4U64_20650, A4U64_20730, A4U64_22500, A4U64_22600, A4U64_23750, A4U64_25960, A4U64_26325.
- 3-Oxo-4,17-pregnadiene-20-carboxyl-CoA <=> 17-Hydroxy-3-oxo-4-pregnene-20-carboxyl-CoA. 3-Oxo-4,17-pregnadiene-20-carboxyl-CoA + H2O <=> 17-Hydroxy-3-oxo-4-pregnene-20-carboxyl-CoA (R13473, EC 4.2.1.-). Catalysed by 3-oxo-4,17-pregnadiene-20-carboxyl-CoA hydratase alpha subunit: A4U64_02590, A4U64_21080, A4U64_26160; 3-oxo-4,17-pregnadiene-20-carboxyl-CoA hydratase beta subunit: A4U64_02600, A4U64_21075, A4U64_26170.
- 17-Hydroxy-3-oxo-4-pregnene-20-carboxyl-CoA <=> Androstenedione. 17-Hydroxy-3-oxo-4-pregnene-20-carboxyl-CoA <=> Androstenedione + Propanoyl-CoA (R13474, EC 4.1.3.-). Catalysed by 17-hydroxy-3-oxo-4-pregnene-20-carboxyl-CoA lyase: A4U64_02605, A4U64_21070, A4U64_26175.
- (2E)-3-[(3aS,4S,5R,7aS)-5-Hydroxy-7a-methyl-1-oxooctahydro-1H-inden-4-yl]prop-2-enoyl-CoA <=> 3-[(3aS,4S,5R,7aS)-5-Hydroxy-7a-methyl-1-oxooctahydro-1H-inden-4-yl]-3-hydroxypropanoyl-CoA. (2E)-3-[(3aS,4S,5R,7aS)-5-Hydroxy-7a-methyl-1-oxooctahydro-1H-inden-4-yl]prop-2-enoyl-CoA + H2O <=> 3-[(3aS,4S,5R,7aS)-5-Hydroxy-7a-methyl-1-oxooctahydro-1H-inden-4-yl]-3-hydroxypropanoyl-CoA (R13477, EC 4.2.1.-). Catalysed by enoyl-CoA hydratase: A4U64_01745.
- 3-[(3aS,4S,5R,7aS)-5-Hydroxy-7a-methyl-1-oxooctahydro-1H-inden-4-yl]-3-oxopropanoyl-CoA <=> (3aS,4S,5R,7aS)-5-Hydroxy-7a-methyl-1-oxooctahydro-1H-indene-4-carboxyl-CoA + Acetyl-CoA. 3-[(3aS,4S,5R,7aS)-5-Hydroxy-7a-methyl-1-oxooctahydro-1H-inden-4-yl]-3-oxopropanoyl-CoA + CoA <=> (3aS,4S,5R,7aS)-5-Hydroxy-7a-methyl-1-oxooctahydro-1H-indene-4-carboxyl-CoA + Acetyl-CoA (R13479, EC 2.3.1.16). Catalysed by acetyl-CoA acyltransferase: A4U64_02530, A4U64_12415, A4U64_14655, A4U64_20650, A4U64_20730, A4U64_22500, A4U64_22600, A4U64_23750, A4U64_25960, A4U64_26325.
- (3aS,4S,5R,7aS)-5-Hydroxy-7a-methyl-1-oxooctahydro-1H-indene-4-carboxyl-CoA <=> (7aS)-7a-Methyl-1,5-dioxo-2,3,5,6,7,7a-hexahydro-1H-indene-4-carboxyl-CoA (R13480). Catalysed by hydroxylacyl dehydrogenase: A4U64_20740; acyl-CoA dehydrogenase: A4U64_20685.
- (3R)-2-(2-carboxyethyl)-3-methyl-6-oxocyclohex-1-ene-1-carboxyl-CoA <=> 9-Carboxy-6-methyl-3,7-dioxononanoyl-CoA. (3R)-2-(2-carboxyethyl)-3-methyl-6-oxocyclohex-1-ene-1-carboxyl-CoA + H2O <=> 9-Carboxy-6-methyl-3,7-dioxononanoyl-CoA (R13482, EC 4.1.-.-). Catalysed by COCHEA-CoA hydrolase alpha subunit: A4U64_20675; COCHEA-CoA hydrolase beta subunit: A4U64_20680.
- 9-Carboxy-6-methyl-3,7-dioxononanoyl-CoA <=> 7-Carboxy-4-methyl-5-oxoheptanoyl-CoA. 9-Carboxy-6-methyl-3,7-dioxononanoyl-CoA + CoA <=> 7-Carboxy-4-methyl-5-oxoheptanoyl-CoA + Acetyl-CoA (R13483, EC 2.3.1.16). Catalysed by acetyl-CoA acyltransferase: A4U64_02530, A4U64_12415, A4U64_14655, A4U64_20650, A4U64_20730, A4U64_22500, A4U64_22600, A4U64_23750, A4U64_25960, A4U64_26325.
- Guanidine <=> Carboxyguanidine. ATP + Guanidine + HCO3- <=> ADP + Orthophosphate + Carboxyguanidine (R13626, EC 6.3.4.26). Catalysed by urea/guanidine carboxylase: A4U64_04890, A4U64_12060.
- Carboxyguanidine <=> Urea-1-carboxylate. Carboxyguanidine + H2O <=> Urea-1-carboxylate + Ammonia (R13628, EC 3.5.1.140). Catalysed by carboxyguanidine deiminase: A4U64_12070; carboxyguanidine deiminase: A4U64_12065.

Other genes on the map:
- A4U64_04375: carnitine dehydratase [K01796; EC 5.1.99.4]
- A4U64_15660: carnitine dehydratase [K01796; EC 5.1.99.4]
- A4U64_22550: carnitine dehydratase [K01796; EC 5.1.99.4]
- A4U64_25375: dimethyl sulfone monooxygenase SfnG [K17228; EC 1.14.14.35]
- A4U64_21090: acyl-CoA dehydrogenase [K22821; EC 1.3.99.-]
- A4U64_21085: acyl-CoA dehydrogenase [K22822; EC 1.3.99.-]
- A4U64_02540: 3-alpha,7-alpha, 12-alpha-trihydroxy-5-beta-cholest-24-enoyl-CoA hydratase [K28218; EC 4.2.1.-]
- A4U64_20895: 3-alpha,7-alpha, 12-alpha-trihydroxy-5-beta-cholest-24-enoyl-CoA hydratase [K28218; EC 4.2.1.-]
- A4U64_20770: acyl-CoA dehydrogenase [K28221; EC 1.3.99.-]
- A4U64_20745: acyl-CoA dehydrogenase [K28222; EC 1.3.99.-]
- A4U64_20665: short-chain dehydrogenase [K28225; EC 1.1.-.-]
- A4U64_20670: enoyl-CoA hydratase [K28227; EC 4.1.-.-]
- A4U64_20760: acyl-CoA dehydrogenase [K28230; EC 1.3.99.-]
- A4U64_20765: acyl-CoA dehydrogenase [K28231; EC 1.3.99.-]
- A4U64_00835: enoyl-CoA hydratase [K28232; EC 4.2.1.-]
- A4U64_20755: enoyl-CoA hydratase [K28232; EC 4.2.1.-]

The pathway described above: Microbial metabolism in diverse environments - Rhodococcus sp. WB1
KEGG pathway rhow01120

Modules complete in this genome:
- Ectoine biosynthesis, aspartate => ectoine (M00033)
- Pentose phosphate pathway (Pentose phosphate cycle) (M00004)
- Pentose phosphate pathway, oxidative phase, glucose-6P => ribulose-5P (M00006)
- Pentose phosphate pathway, non-oxidative phase, fructose-6P => ribose-5P (M00007)
- Entner-Doudoroff pathway, glucose-6P => glyceraldehyde-3P + pyruvate (M00008)
- Assimilatory sulfate reduction, sulfate => H2S (M00176)
- Trans-cinnamate degradation, trans-cinnamate => acetyl-CoA (M00545)
- Dissimilatory nitrate reduction, nitrate => ammonia (M00530)
- Benzoate degradation, benzoate => catechol / methylbenzoate => methylcatechol (M00551)
- Catechol ortho-cleavage, catechol => 3-oxoadipate (M00568)
- Phosphate acetyltransferase-acetate kinase pathway, acetyl-CoA => acetate (M00579)
- CAM (Crassulacean acid metabolism), dark (M00168)
